One subsystem of filtered-Reactions.tbl (DriesClose/Validation-PaRMMoSaHN), a genome-scale metabolic model of an organism or community that the file does not name: 3 reactions and 6 genes.

reaction | equation | compartment | EC | gene rule | PMID
1-Deoxy-D-xylulose-5-phosphate pyruvate-lyase (carboxylating) | H+ + Pyruvate + Glyceraldehyde3-phosphate => CO2 + 1-deoxy-D-xylulose5-phosphate | cytosol | 2.2.1.7, 4.1.3.37 | KDHFCO_03955 or KDHFCO_05335 or KDHFCO_05340 | -
RXN-9787 | L-Cysteine + a [ThiI sulfur-carrier protein]-L-cysteine => L-Alanine + a ThiI persulfide | cytosol | 2.8.1.7 | KDHFCO_02625 or KDHFCO_10230 or KDHFCO_10595 | -
RXN-9788 | 2 Reducedferredoxin + a ThiI persulfide + Adenylated-ThiS-Proteins => AMP + 2 Oxidizedferredoxin + a [ThiI sulfur-carrier protein]-L-cysteine + C-terminal Gly-NH-CH(2)-C(O)SH residue | cytosol | 2.8.1.7 | KDHFCO_02625 or KDHFCO_10230 or KDHFCO_10595 | -

Subsystem: thiazole component of thiamine diphosphate biosynthesis I